One subsystem of simpleRev_recon3 (sysbiolux/ISB705MetabolicNetworkModeling), a genome-scale metabolic model of Homo sapiens: 12 reactions and 2 genes.

1. Biotinidase (Biotin), Nuclear, EC 3.5.1.12
   Biocytin + H2O => L-Lysine + Biotin  (nucleus)
   Genes: BTD
   Evidence: PMID 16011464, 5867120, 7758201, 8593541

2. Biotinidase (Biotin), Extracellular, EC 3.5.1.12
   H2O + Biocytin => L-Lysine + Biotin  (extracellular space)
   Genes: BTD
   Evidence: PMID 12459313, 7509806, 8001986
   Note: Also acts on biotin esters IT

3. Apocarboxylase Formation, EC 2.6.19.4
   Apocarboxlase (No Lys Residue) + L-Lysine => H2O + H+ + Apoc-Lysine  (cytosol)
   Evidence: PMID 10191093
   Note: IT faked reaction to balance reaction in human biotin metabolism

4. Holocarboxylase Synthestase (Biotin Protein Ligase), EC 3.5.1.12
   Apoc-Lysine + Biotinyl-5-Adenosine-5'-Monophosphate => H+ + AMP + Holocarboxylase (Biotin Covalent Bound To Lys Residue Of Apoc)  (cytosol)
   Genes: HLCS
   Note: IT for human biotin metabolism

5. Proteolysis of ApoC-Lys-Biotin
   H2O + Holocarboxylase (Biotin Covalent Bound To Lys Residue Of Apoc) => Apocarboxlase (No Lys Residue) + Biocytin  (cytosol)

6. Biotinidase (Biotin), EC 3.5.1.12
   H2O + Biocytin => L-Lysine + Biotin  (cytosol)
   Genes: BTD
   Evidence: PMID 12459313, 15059618

7. Biotin-[Acetyl Coenzyme A-Carboxylase] Ligase, EC 6.3.4.15
   H+ + ATP + Biotin => Diphosphate + Biotinyl-5-Adenosine-5'-Monophosphate  (cytosol)
   Genes: HLCS
   Evidence: PMID 12459313, 7842009

8. Apocarboxylase Formation, Mitochondrial
   Apocarboxlase (No Lys Residue) + L-Lysine => H2O + H+ + Apoc-Lysine  (mitochondrion)
   Note: IT faked reaction to balance reaction in human biotin metabolism

9. Holocarboxylase Synthestase (Biotin Protein Ligase), Mitochondrial, EC 3.5.1.12
   Apoc-Lysine + Biotinyl-5-Adenosine-5'-Monophosphate => H+ + AMP + Holocarboxylase (Biotin Covalent Bound To Lys Residue Of Apoc)  (mitochondrion)
   Genes: HLCS
   Note: IT for human biotin metabolism

10. Proteolysis of ApoC-Lys-Biotin, Mitochondrial
   H2O + Holocarboxylase (Biotin Covalent Bound To Lys Residue Of Apoc) => Apocarboxlase (No Lys Residue) + Biocytin  (mitochondrion)

11. Biotinidase (Biotin), Mitochondrial, EC 3.5.1.12
   H2O + Biocytin => L-Lysine + Biotin  (mitochondrion)
   Genes: BTD
   Evidence: PMID 12459313, 15059618
   Note: Also acts on biotin esters IT

12. Biotin-[Acetyl Coenzyme A-Carboxylase] Ligase, Mitochondrial, EC 6.3.4.15
   H+ + ATP + Biotin => Diphosphate + Biotinyl-5-Adenosine-5'-Monophosphate  (mitochondrion)
   Genes: HLCS
   Evidence: PMID 12459313, 7842009

Genes: HLCS, BTD

Subsystem: Biotin metabolism